Fructose and mannose metabolism in [Clostridium] sp. 2789STDY5834924 (metagenomic species pangenome msp_0906)
Subsystem of Gut microbiome atlas model msp_0906, a genome-scale metabolic model of [Clostridium] sp. 2789STDY5834924 (metagenomic species pangenome msp_0906). It holds 5 reactions.
The model file names no subsystems; reactions are grouped by the subsystem or pathway that their identifiers have in BiGG, VMH, KEGG or MetaCyc, so a group may be only a fragment of its pathway.

1. D-Glucitol:NAD+ 2-oxidoreductase, EC 1.1.1.14, 1.1.1.15
   NAD + Sorbitol ⇌ NADH + H+ + D-Fructose  (cytosol)

2. D-Mannose 6-phosphate 1,6-phosphomutase, EC 5.4.2.8
   D-mannose-6-phosphate ⇌ D-Mannose1-phosphate  (cytosol)

3. GTP:alpha-D-mannose-1-phosphate guanylyltransferase, EC 2.7.7.13
   GTP + D-Mannose1-phosphate ⇌ PPi + GDP-mannose  (cytosol)

4. L-Fuculose-1-phosphate lactaldehyde-lyase, EC 4.1.2.17
   L-Fuculose1-phosphate ⇌ Glycerone-phosphate + L-Lactaldehyde  (cytosol)

5. D-Fructose 1-phosphate D-glyceraldehyde-3-phosphate-lyase, EC 4.1.2.13
   D-fructose-1-phosphate → Glycerone-phosphate + D-Glyceraldehyde  (cytosol)